# beta-Alanine metabolism - Citrobacter sp. Y3
KEGG pathway ciy00410
Organism: Citrobacter sp. Y3 (Prokaryotes > Bacteria > Enterobacteria > Citrobacter)
Projected from a reference pathway through KEGG orthologs, so not all of it need apply to this organism.
Only part of this genome's gene assignments is listed here.
Class: Metabolism > Metabolism of other amino acids

## Reactions
* Propenoyl-CoA <=> 3-Hydroxypropionyl-CoA. 3-Hydroxypropionyl-CoA <=> Propenoyl-CoA + H2O (R03045, EC 4.2.1.17). Catalysed by 3-hydroxyacyl-CoA dehydrogenase / enoyl-CoA hydratase / 3-hydroxybutyryl-CoA epimerase: fadJ (HAP28_17610); 3-hydroxyacyl-CoA dehydrogenase / enoyl-CoA hydratase / 3-hydroxybutyryl-CoA epimerase / enoyl-CoA isomerase: fadB (HAP28_24640).
* beta-Alanine <=> 3-Oxopropanoate. beta-Alanine + 2-Oxoglutarate <=> 3-Oxopropanoate + L-Glutamate (R00908, EC 2.6.1.19). Catalysed by 4-aminobutyrate aminotransferase / (S)-3-amino-2-methylpropionate transaminase / 5-aminovalerate transaminase: gabT (HAP28_19705).
* beta-Alanine => Pantothenate. ATP + (R)-Pantoate + beta-Alanine <=> AMP + Diphosphate + Pantothenate (R02473, EC 6.3.2.1). Catalysed by pantoate--beta-alanine ligase: panC (HAP28_05675).
* L-Aspartate => beta-Alanine. L-Aspartate <=> beta-Alanine + CO2 (R00489, EC 4.1.1.11). Catalysed by aspartate 1-decarboxylase: panD (HAP28_05670).
* 5,6-Dihydrouracil <=> Uracil. 5,6-Dihydrouracil + NAD+ <=> Uracil + NADH + H+ (R00977, EC 1.3.1.1). Catalysed by dihydropyrimidine dehydrogenase (NAD+) subunit PreA: preA (HAP28_17975).
* 5,6-Dihydrouracil <=> 3-Ureidopropionate. 5,6-Dihydrouracil + H2O <=> 3-Ureidopropionate (R02269, EC 3.5.2.2). Catalysed by dihydropyrimidinase: hydA (HAP28_21065).
* 4-Aminobutyraldehyde => 4-Aminobutanoate. 4-Aminobutyraldehyde + NAD+ + H2O <=> 4-Aminobutanoate + NADH + H+ (R02549, EC 1.2.1.19). Catalysed by aminobutyraldehyde dehydrogenase: patD (HAP28_12270).
